Drug metabolism - other enzymes in Faecalibacterium prausnitzii 8 (metagenomic species pangenome msp_0345)
Subsystem of Gut microbiome atlas model msp_0345, a genome-scale metabolic model of Faecalibacterium prausnitzii 8 (metagenomic species pangenome msp_0345). It holds 12 reactions.
The model file names no subsystems; reactions are grouped by the subsystem or pathway that their identifiers have in BiGG, VMH, KEGG or MetaCyc, so a group may be only a fragment of its pathway.

1. 5'-deoxy-5-fluorocytidine aminohydrolase (rxn11749), EC 3.5.4.5
   NH3 + Doxifluridine => H2O + H+ + 5'-Deoxy-5-fluorocytidine  (cytosol)

2. 5-fluorouridine:phosphate alpha-D-ribosyltransferase (rxn11757), EC 2.4.2.3
   Ribose 1-phosphate + 5-FU <=> Phosphate + H+ + 5-Fluorouridine  (cytosol)

3. ATP:5-fluorouridine 5'-phosphotransferase (rxn11760), EC 2.7.1.48
   ATP + 5-Fluorouridine <=> ADP + 5-Fluorouridine monophosphate  (cytosol)

4. 5-fluorouridine monophosphate:diphosphate (rxn11759), EC 2.4.2.10
   PRPP + 5-FU => PPi + 5-Fluorouridine monophosphate  (cytosol)

5. ATP:5-fluorodeoxyuridine 5'-phosphotransferase (rxn11761), EC 2.7.1.21
   ATP + Floxuridine => ADP + 5-Fluorodeoxyuridine monophosphate  (cytosol)

6. 6-thioinosine 5'-monophosphate:diphosphate (rxn11765), EC 2.4.2.8
   PRPP + Mercaptopurine <=> PPi + 6-Thioinosine 5'-monophosphate  (cytosol)

7. 6-thioinosine 5'-monophosphate:NAD+ oxidoreductase (rxn11768), EC 1.1.1.205
   H2O + NAD + 6-Thioinosine 5'-monophosphate <=> NADH + H+ + 6-Thioxanthine 5'-monophosphate  (cytosol)

8. 6-methylthiopurine 5'-monophosphate ribonucleotide:diphosphate (rxn11766), EC 2.4.2.8
   PRPP + 6-Methylmercaptopurine => PPi + 6-Methylthioinosine-5'-monophosphate  (cytosol)

9. 6-thioguanosine monophosphate:diphosphate (rxn11773), EC 2.4.2.8
   PRPP + Thioguanine <=> PPi + 6-Thioguanosine monophosphate  (cytosol)

10. 6-thioxanthine 5'-monophosphate:L-glutamine amido-ligase (rxn11772), EC 6.3.5.2
   PPi + AMP + L-Glutamate + H+ + 6-Thioguanosine monophosphate => H2O + ATP + L-Glutamine + 6-Thioxanthine 5'-monophosphate  (cytosol)

11. rxn11787, EC 2.4.1.17
   UDPglucuronate + SN-38 <=> UDP + SN-38G  (cytosol)

12. SN38 glucuronide glucuronosohydrolase (rxn11788), EC 3.2.1.31
   H2O + SN-38G => Glucuronate + SN-38  (cytosol)